Entner-Doudoroff pathway II (non-phosphorylative) in Streptococcus equinus
Subsystem of Generated by homology with MetaCyc database (JunGeng/Microbiota-D3), a genome-scale metabolic model of Streptococcus equinus. It holds 3 reactions and 3 genes.

1. glycerate 2-kinase, EC 2.7.1.165
   ATP + (R)-glycerate -> 2-phospho-D-glycerate + ADP + H+  (system)
   Genes: WP_045797747.1

2. enolase;phosphoglycerate enolase;phosphopyruvate hydratase, EC 4.2.1.11
   2-phospho-D-glycerate <-> phosphoenolpyruvate + H2O  (system)
   Genes: eno

3. pyruvate kinase, EC 2.7.1.40
   ADP + phosphoenolpyruvate + H+ -> ATP + pyruvate  (system)
   Genes: pyk

Genes: WP_045797747.1, eno, pyk